Histidine metabolism - Campylobacter fetus subsp. testudinum 03-427
KEGG pathway camp00340
Organism: Campylobacter fetus subsp. testudinum 03-427 (Prokaryotes > Bacteria > Campylobacterota > Campylobacter)
The steps and any description are KEGG's general ones. This genome's genes are matched to them by orthology.
Class: Metabolism > Amino acid metabolism

Histidine biosynthesis, PRPP => histidine (module M00026, complete in this genome):
Step 1: 5-Phospho-alpha-D-ribose 1-diphosphate <=> 1-(5-Phospho-D-ribosyl)-ATP. 1-(5-Phospho-D-ribosyl)-ATP + Diphosphate <=> ATP + 5-Phospho-alpha-D-ribose 1-diphosphate (R01071, EC 2.4.2.17). Catalysed by ATP phosphoribosyltransferase: hisG (CFT03427_1129).
Step 2: 1-(5-Phospho-D-ribosyl)-ATP => Phosphoribosyl-AMP. 1-(5-Phospho-D-ribosyl)-ATP + H2O <=> Phosphoribosyl-AMP + Diphosphate (R04035, EC 3.6.1.31). Catalysed by phosphoribosyl-AMP cyclohydrolase / phosphoribosyl-ATP pyrophosphohydrolase: hisIE (CFT03427_0308).
Step 3: Phosphoribosyl-AMP => 5-(5-Phospho-D-ribosylaminoformimino)-1-(5-phosphoribosyl)-imidazole-4-carboxamide. Phosphoribosyl-AMP + H2O <=> 5-(5-Phospho-D-ribosylaminoformimino)-1-(5-phosphoribosyl)-imidazole-4-carboxamide (R04037, EC 3.5.4.19). Catalysed by phosphoribosyl-AMP cyclohydrolase / phosphoribosyl-ATP pyrophosphohydrolase: hisIE.
Step 4: 5-(5-Phospho-D-ribosylaminoformimino)-1-(5-phosphoribosyl)-imidazole-4-carboxamide <=> N-(5'-Phospho-D-1'-ribulosylformimino)-5-amino-1-(5''-phospho-D-ribosyl)-4-imidazolecarboxamide (R04640, EC 5.3.1.16). Catalysed by phosphoribosylformimino-5-aminoimidazole carboxamide ribotide isomerase: hisA (CFT03427_1315).
Step 5: N-(5'-Phospho-D-1'-ribulosylformimino)-5-amino-1-(5''-phospho-D-ribosyl)-4-imidazolecarboxamide => D-erythro-1-(Imidazol-4-yl)glycerol 3-phosphate. N-(5'-Phospho-D-1'-ribulosylformimino)-5-amino-1-(5''-phospho-D-ribosyl)-4-imidazolecarboxamide + L-Glutamine <=> D-erythro-1-(Imidazol-4-yl)glycerol 3-phosphate + 1-(5'-Phosphoribosyl)-5-amino-4-imidazolecarboxamide + L-Glutamate (R04558, EC 4.3.2.10). Catalysed by imidazole glycerol-phosphate synthase subunit HisF: hisF (CFT03427_1753); imidazole glycerol-phosphate synthase subunit HisH: hisH (CFT03427_1316).
Step 6: D-erythro-1-(Imidazol-4-yl)glycerol 3-phosphate => 3-(Imidazol-4-yl)-2-oxopropyl phosphate. D-erythro-1-(Imidazol-4-yl)glycerol 3-phosphate <=> 3-(Imidazol-4-yl)-2-oxopropyl phosphate + H2O (R03457, EC 4.2.1.19). Catalysed by imidazoleglycerol-phosphate dehydratase: hisB (CFT03427_1167).
Step 7: 3-(Imidazol-4-yl)-2-oxopropyl phosphate <=> L-Histidinol phosphate. L-Histidinol phosphate + 2-Oxoglutarate <=> 3-(Imidazol-4-yl)-2-oxopropyl phosphate + L-Glutamate (R03243, EC 2.6.1.9). Catalysed by histidinol-phosphate aminotransferase: hisC (CFT03427_0275).
Step 8: L-Histidinol phosphate => L-Histidinol. L-Histidinol phosphate + H2O <=> L-Histidinol + Orthophosphate (R03013, EC 3.1.3.15). Catalysed by histidinol-phosphatase (PHP family): hisJ (CFT03427_1032).
Step 9: L-Histidinol => L-Histidinal. L-Histidinol + NAD+ <=> L-Histidinal + NADH + H+ (R03012, EC 1.1.1.23). Catalysed by histidinol dehydrogenase: hisD (CFT03427_0523).
Step 10: L-Histidinal => L-Histidine. L-Histidinal + H2O + NAD+ <=> L-Histidine + NADH + H+ (R01163, EC 1.1.1.23). Catalysed by histidinol dehydrogenase: hisD.

Further reactions:
L-Histidine => Urocanate. L-Histidine <=> Urocanate + Ammonia (R01168, EC 4.3.1.3). Catalysed by histidine ammonia-lyase: CFT03427_0140.

Modules complete in this genome:
Histidine biosynthesis, PRPP => histidine (M00026)
